Tyrosine, Tryptophan, and Phenylalanine Metabolism in an organism or community that the file does not name
Subsystem of bin_151 (msysbio/microbetag), a genome-scale metabolic model of an organism or community that the file does not name. It holds 13 reactions and 7 genes.
The model file names no subsystems; reactions are grouped by the subsystem or pathway that their identifiers have in BiGG, VMH, KEGG or MetaCyc, so a group may be only a fragment of its pathway.

reaction | equation | compartment | EC | gene rule | PMID
ANPRT: Anthranilate phosphoribosyltransferase | Anthranilate + 5-Phospho-alpha-D-ribose 1-diphosphate -> Diphosphate + N-(5-Phospho-D-ribosyl)anthranilate | cytosol | 2.4.2.18 | - | -
PRAIi: Phosphoribosylanthranilate isomerase (irreversible) | N-(5-Phospho-D-ribosyl)anthranilate -> 1-(2-Carboxyphenylamino)-1-deoxy-D-ribulose 5-phosphate | cytosol | 5.3.1.24 | - | -
IGPS: Indole-3-glycerol-phosphate synthase | 1-(2-Carboxyphenylamino)-1-deoxy-D-ribulose 5-phosphate + H+ -> C'-(3-Indolyl)-glycerol 3-phosphate + CO2 + H2O | cytosol | 4.1.1.48 | - | -
TRPS1: Tryptophan synthase (indoleglycerol phosphate) | C'-(3-Indolyl)-glycerol 3-phosphate + L-Serine -> Glyceraldehyde 3-phosphate + H2O + L-Tryptophan | cytosol | 4.2.1.20 | c_000000471397_951_2177__ | -
TRPAS2: Tryptophanase (L-tryptophan) | H2O + L-Tryptophan <-> Indole + Ammonium + Pyruvate | cytosol | 4.1.99.1 | c_000000041933_454_1836__ | -
TRPS2: Tryptophan synthase (indole) | Indole + L-Serine -> H2O + L-Tryptophan | cytosol | 4.2.1.122, 4.2.1.20 | c_000000471397_951_2177__ | -
TRPS3: Tryptophan synthase (indoleglycerol phosphate) | C'-(3-Indolyl)-glycerol 3-phosphate -> Glyceraldehyde 3-phosphate + Indole | cytosol | 4.1.2.8, 4.2.1.20 | c_000000471397_951_2177__ | -
PHETA1: Phenylalanine transaminase | 2-Oxoglutarate + L-Phenylalanine <-> L-Glutamate + Phenylpyruvate | cytosol | 2.6.1.1, 2.6.1.5, 2.6.1.57, 2.6.1.9 | c_000000072017_5965_7200__ or c_000000188955_2589_3608__ or c_000000188955_4215_4821__ | -
TYRTA: Tyrosine transaminase | 2-Oxoglutarate + L-Tyrosine <-> 3-(4-Hydroxyphenyl)pyruvate + L-Glutamate | cytosol | 2.6.1.1, 2.6.1.5, 2.6.1.57, 2.6.1.9 | c_000000072017_5965_7200__ or c_000000188955_2589_3608__ or c_000000188955_4215_4821__ | -
QUINDH: Quinate dehydrogenase | NAD+ + Quinate -> 3-Dehydroquinate + H+ + NADH | cytosol | 1.1.1.24, 1.1.1.282 | c_000000107232_1616_2482__ | -
DHQTi: 3-dehydroquinate dehydratase, irreversible | 3-Dehydroquinate -> 3-Dehydroshikimate + H2O | cytosol | 4.2.1.10 | c_000000029968_3855_6284__ | -
SHK3Dr: Shikimate dehydrogenase | 3-Dehydroshikimate + H+ + NADPH <-> NADP+ + Shikimate | cytosol | 1.1.1.25, 1.1.1.282 | c_000000107232_1616_2482__ | -
QUINDHyi: Quinate dehydrogenase (NADP) | NADP+ + Quinate -> 3-Dehydroquinate + H+ + NADPH | cytosol | - | c_000000107232_1616_2482__ | -

Genes: c_000000029968_3855_6284__, c_000000072017_5965_7200__, c_000000188955_2589_3608__, c_000000188955_4215_4821__, c_000000107232_1616_2482__, c_000000041933_454_1836__, c_000000471397_951_2177__